Homo sapiens (matthiaskoenig/sbmlutils): Pentose Phosphate Pathway
Organism: Homo sapiens
10 reactions and 12 genes.

1. Glucose 6-phosphate dehydrogenase, EC 1.1.1.363, 1.1.1.49
   D-Glucose 6-phosphate + NADP+ ⇌ 6-phospho-D-glucono-1,5-lactone + H+ + NADPH  (cytosol)
   Genes: G6pd_AT1

2. 6-phosphogluconolactonase, EC 3.1.1.31
   6-phospho-D-glucono-1,5-lactone + H2O → 6-Phospho-D-gluconate + H+  (cytosol)
   Genes: Pgls_AT1

3. Phosphogluconate dehydrogenase, EC 1.1.1.351, 1.1.1.44
   6-Phospho-D-gluconate + NADP+ → CO2 + NADPH + D-Ribulose 5-phosphate  (cytosol)
   Genes: Pgd_AT1

4. Ribulose 5-phosphate 3-epimerase, EC 5.1.3.1
   D-Ribulose 5-phosphate ⇌ D-Xylulose 5-phosphate  (cytosol)
   Genes: Rpe_AT2 or Rpe_AT1

5. Transketolase, EC 2.2.1.1
   Alpha-D-Ribose 5-phosphate + D-Xylulose 5-phosphate ⇌ Glyceraldehyde 3-phosphate + Sedoheptulose 7-phosphate  (cytosol)
   Genes: Tkt_AT1

6. Transaldolase, EC 2.2.1.2
   Glyceraldehyde 3-phosphate + Sedoheptulose 7-phosphate ⇌ D-Erythrose 4-phosphate + D-Fructose 6-phosphate  (cytosol)
   Genes: Taldo1_AT1

7. Transketolase, EC 2.2.1.1
   D-Erythrose 4-phosphate + D-Xylulose 5-phosphate ⇌ D-Fructose 6-phosphate + Glyceraldehyde 3-phosphate  (cytosol)
   Genes: Tkt_AT1

8. Ribose-5-phosphate isomerase, EC 5.3.1.6
   Alpha-D-Ribose 5-phosphate ⇌ D-Ribulose 5-phosphate  (cytosol)
   Genes: Rpia_AT1

9. Phosphopentomutase, EC 5.4.2, 5.4.2.2, 5.4.2.7
   Alpha-D-Ribose 1-phosphate ⇌ Alpha-D-Ribose 5-phosphate  (cytosol)
   Genes: Pgm1_AT1

10. Phosphoribosylpyrophosphate synthetase, EC 2.7.6.1
   ATP + Alpha-D-Ribose 5-phosphate ⇌ AMP + H+ + 5-Phospho-alpha-D-ribose 1-diphosphate  (cytosol)
   Genes: Prps1l1_AT2 or Prps1l1_AT1 or Prps1_AT1

Genes: G6pd_AT1, Pgd_AT1, Pgls_AT1, Pgm1_AT1, Prps1l1_AT2, Prps1l1_AT1, Prps1_AT1, Rpe_AT2, Rpe_AT1, Rpia_AT1, Taldo1_AT1, Tkt_AT1